KBase model GCF_001005905.1: Fatty Acid Degradation
Organism: Salinicoccus halodurans
3 reactions and 4 genes.
The model file names no subsystems; reactions are grouped by the subsystem or pathway that their identifiers have in BiGG, VMH, KEGG or MetaCyc, so a group may be only a fragment of its pathway.

- NAD + (S)-3-Hydroxybutyryl-CoA <-> NADH + H+ + Acetoacetyl-CoA in the cytosol. (S)-3-Hydroxybutanoyl-CoA:NAD+ oxidoreductase (EC 1.1.1.211, 1.1.1.35), encoded by AAT16_RS08930 and AAT16_RS10605.
- 2 Acetyl-CoA <-> CoA + Acetoacetyl-CoA in the cytosol. Acetyl-CoA:acetyl-CoA C-acetyltransferase (EC 2.3.1.9), encoded by AAT16_RS08925.
- (S)-3-Hydroxybutyryl-CoA <-> H2O + Crotonyl-CoA in the cytosol. (S)-3-Hydroxybutanoyl-CoA hydro-lyase (EC 4.2.1.-, 4.2.1.17, 4.2.1.55), encoded by AAT16_RS04545.